# Amino sugar and nucleotide sugar metabolism - Thermoanaerobacter sp. RKWS2
KEGG pathway thez00520
Organism: Thermoanaerobacter sp. RKWS2 (Prokaryotes > Bacteria > Clostridia > Thermoanaerobacter)
Genes are placed on KEGG's reference pathway by orthology. The organism may not use every step.
Only part of this genome's gene assignments is listed here.
Class: Metabolism > Glycan biosynthesis and metabolism

[UDP-MurNAc biosynthesis, Fru-6P => UDP-MurNAc (module M00995, complete in this genome)]
Step 1: D-Fructose 6-phosphate => D-Glucosamine 6-phosphate. L-Glutamine + D-Fructose 6-phosphate <=> L-Glutamate + D-Glucosamine 6-phosphate (R00768, EC 2.6.1.16). Catalysed by glutamine---fructose-6-phosphate transaminase (isomerizing): glmS (OEI98_002386).
Step 2: D-Glucosamine 6-phosphate <=> alpha-D-Glucosamine 1-phosphate. alpha-D-Glucosamine 1-phosphate <=> D-Glucosamine 6-phosphate (R02060, EC 5.4.2.10). Catalysed by phosphoglucosamine mutase: glmM (OEI98_002387).
Step 3: alpha-D-Glucosamine 1-phosphate => N-Acetyl-alpha-D-glucosamine 1-phosphate. Acetyl-CoA + alpha-D-Glucosamine 1-phosphate <=> CoA + N-Acetyl-alpha-D-glucosamine 1-phosphate (R05332, EC 2.3.1.157). Catalysed by bifunctional UDP-N-acetylglucosamine pyrophosphorylase / glucosamine-1-phosphate N-acetyltransferase: glmU (OEI98_002812).
Step 4: N-Acetyl-alpha-D-glucosamine 1-phosphate => UDP-N-acetyl-alpha-D-glucosamine. UTP + N-Acetyl-alpha-D-glucosamine 1-phosphate <=> Diphosphate + UDP-N-acetyl-alpha-D-glucosamine (R00416, EC 2.7.7.23). Catalysed by bifunctional UDP-N-acetylglucosamine pyrophosphorylase / glucosamine-1-phosphate N-acetyltransferase: glmU.
Step 5: UDP-N-acetyl-alpha-D-glucosamine => UDP-N-acetyl-3-(1-carboxyvinyl)-D-glucosamine. Phosphoenolpyruvate + UDP-N-acetyl-alpha-D-glucosamine <=> UDP-N-acetyl-3-(1-carboxyvinyl)-D-glucosamine + Orthophosphate (R00660, EC 2.5.1.7). Catalysed by UDP-N-acetylglucosamine 1-carboxyvinyltransferase: murA (OEI98_000174).
Step 6: UDP-N-acetyl-3-(1-carboxyvinyl)-D-glucosamine => UDP-N-acetylmuramate. UDP-N-acetylmuramate + NAD+ <=> UDP-N-acetyl-3-(1-carboxyvinyl)-D-glucosamine + NADH + H+ (R03191, EC 1.3.1.98). Catalysed by UDP-N-acetylmuramate dehydrogenase: murB (OEI98_002138). Alternatively: UDP-N-acetylmuramate + NADP+ <=> UDP-N-acetyl-3-(1-carboxyvinyl)-D-glucosamine + NADPH + H+ (R03192, EC 1.3.1.98). Catalysed by UDP-N-acetylmuramate dehydrogenase: murB.

[GDP-Man biosynthesis, Fru-6P => GDP-Man (module M01000, complete in this genome)]
Step 1: D-Fructose 6-phosphate <=> D-Mannose 6-phosphate. D-Mannose 6-phosphate <=> D-Fructose 6-phosphate (R00772, EC 5.3.1.8). Catalysed by mannose-6-phosphate isomerase: manA (OEI98_001943).
Step 2: D-Mannose 6-phosphate <=> D-Mannose 1-phosphate (R01818, EC 5.4.2.8). Catalysed by phosphomannomutase / phosphoglucomutase: glmM (OEI98_000862).
Step 3: D-Mannose 1-phosphate <=> GDP-mannose. GTP + D-Mannose 1-phosphate <=> Diphosphate + GDP-mannose (R00885, EC 2.7.7.13). Catalysed by mannose-1-phosphate guanylyltransferase: OEI98_000082.

[UDP-Glc biosynthesis, Glc => UDP-Glc (module M00549, complete in this genome)]
Step 1: alpha-D-Glucose => alpha-D-Glucose 6-phosphate. Reaction R01786 or R02189.
Step 2: alpha-D-Glucose 6-phosphate <=> D-Glucose 1-phosphate. D-Glucose 1-phosphate <=> alpha-D-Glucose 6-phosphate (R00959, EC 5.4.2.2). Catalysed by phosphomannomutase / phosphoglucomutase: glmM.
Step 3: D-Glucose 1-phosphate <=> UDP-glucose. UTP + D-Glucose 1-phosphate <=> Diphosphate + UDP-glucose (R00289, EC 2.7.7.9). Catalysed by UTP--glucose-1-phosphate uridylyltransferase: galU (OEI98_000863).

[Further reactions]
* UDP-glucose <=> UDP-alpha-D-galactose (R00291, EC 5.1.3.2). Catalysed by UDP-glucose 4-epimerase: galE (OEI98_002220).
* D-Glucosamine 6-phosphate => D-Fructose 6-phosphate. D-Glucosamine 6-phosphate + H2O <=> D-Fructose 6-phosphate + Ammonia (R00765, EC 3.5.99.6). Catalysed by glucosamine-6-phosphate deaminase: nagB (OEI98_001170).
* UDP-N-acetyl-alpha-D-glucosamine <=> UDP-N-acetyl-D-mannosamine (R00420, EC 5.1.3.14). Catalysed by UDP-N-acetylglucosamine 2-epimerase (non-hydrolysing): wecB (OEI98_000171).
* N-Acetyl-D-glucosamine => N-Acetyl-D-glucosamine 6-phosphate. Protein N(pi)-phospho-L-histidine + N-Acetyl-D-glucosamine <=> Protein histidine + N-Acetyl-D-glucosamine 6-phosphate (R05199, EC 2.7.1.193). Catalysed by N-acetylglucosamine PTS system EIICBA or EIICB component: nagE (OEI98_000512).
* N-Acetylmuramic acid 6-phosphate <=> N-Acetyl-D-glucosamine 6-phosphate. (R)-Lactate + N-Acetyl-D-glucosamine 6-phosphate <=> N-Acetylmuramic acid 6-phosphate + H2O (R08555, EC 4.2.1.126). Catalysed by N-acetylmuramic acid 6-phosphate etherase: murQ (OEI98_000240).
* alpha-D-Glucose 6-phosphate <=> beta-D-Fructose 6-phosphate (R02740, EC 5.3.1.9). Catalysed by glucose-6-phosphate isomerase: OEI98_002082.
* alpha-D-Glucose 6-phosphate <=> D-Fructose 6-phosphate (R13199, EC 5.3.1.9). Catalysed by glucose-6-phosphate isomerase: OEI98_002082.
* D-Galactosamine => D-Galactosamine 6-phosphate. D-Galactosamine + Protein N(pi)-phospho-L-histidine <=> D-Galactosamine 6-phosphate + Protein histidine (R08367, EC 2.7.1.-). Catalysed by galactosamine PTS system EIIB component: agaB (OEI98_000216); galactosamine PTS system EIIC component: agaC (OEI98_000217); galactosamine PTS system EIID component: agaD (OEI98_000218).

[Modules complete in this genome]
* UDP-Glc biosynthesis, Glc => UDP-Glc (M00549)
* UDP-GlcNAc biosynthesis, prokaryotes, Fru-6P => UDP-GlcNAc (M00909)
* UDP-MurNAc biosynthesis, Fru-6P => UDP-MurNAc (M00995)
* GDP-Man biosynthesis, Fru-6P => GDP-Man (M01000)
